One subsystem of SRR9275450.asm1 (Gibbons-Lab/2021_microbiome_course_data), a genome-scale metabolic model of an organism or community that the file does not name: 83 reactions and 44 genes.
The model file names no subsystems; reactions are grouped by the subsystem or pathway that their identifiers have in BiGG, VMH, KEGG or MetaCyc, so a group may be only a fragment of its pathway.

- Adenine + H2O + H+ => Hypoxanthine + Ammonium in the cytosol. Adenine deaminase (EC 3.5.4.2), encoded by k141_59_42. Rhea 23688, 23689; KEGG R01244; MetaNetX MNXR95443.
- Hypoxanthine + 5-Phospho-alpha-D-ribose 1-diphosphate => IMP + Diphosphate in the cytosol. Hypoxanthine phosphoribosyltransferase (Hypoxanthine) (EC 2.4.2.8), encoded by k141_21_2. Rhea 17973, 17974; KEGG R01132; MetaNetX MNXR100752.
- Inosine + Phosphate <=> Hypoxanthine + Alpha-D-Ribose 1-phosphate in the cytosol. Purine-nucleoside phosphorylase (Inosine) (EC 2.4.2.1, 2.4.2.15), no gene assigned. Rhea 27646, 27647; KEGG R01863; MetaNetX MNXR103347.
- Deoxyinosine + Phosphate <=> 2-Deoxy-D-ribose 1-phosphate + Hypoxanthine in the cytosol. Purine-nucleoside phosphorylase (Deoxyinosine) (EC 2.4.2.1, 2.4.2.4), no gene assigned. Rhea 27750, 27751; KEGG R02748; MetaNetX MNXR103348.
- Phosphate + Thymidine <=> 2-Deoxy-D-ribose 1-phosphate + Thymine in the cytosol. Thymidine phosphorylase (EC 2.4.2.2, 2.4.2.4), no gene assigned. Rhea 16037, 16038; KEGG R01570; MetaNetX MNXR104887.
- Phosphate + Uridine <=> Alpha-D-Ribose 1-phosphate + Uracil in the cytosol. Pyrimidine-nucleoside phosphorylase (uracil) (EC 2.4.2.2, 2.4.2.3), no gene assigned. Rhea 24388, 24389; KEGG R01876; MetaNetX MNXR103377.
- 5,6-dihydrouracil + NAD+ <=> H+ + NADH + Uracil in the cytosol. Dihydrouracil dehydrogenase (NAD) (EC 1.3.1.1), encoded by k141_64_14. Rhea 20189, 20190; KEGG R00977; MetaNetX MNXR97816.
- 5-Phospho-alpha-D-ribose 1-diphosphate + Uracil => Diphosphate + UMP in the cytosol. Uracil phosphoribosyltransferase (EC 2.4.2.9), encoded by k141_34_15. Rhea 13017, 13018; KEGG R00966; MetaNetX MNXR105142.
- ATP + UMP <=> ADP + UDP in the cytosol. UMP kinase (EC 2.7.4.14, 2.7.4.22, 2.7.4.4), encoded by k141_11_22 or k141_9_22 or (k141_11_22 and k141_9_22). Rhea 24400, 24401; KEGG R00158; MetaNetX MNXR105118.
- AMP + ATP <=> 2 ADP in the cytosol. Adenylate kinase (EC 2.7.4.3), encoded by k141_21_80. Rhea 12973, 12974; KEGG R00127; MetaNetX MNXR95450.
- AMP + GTP <=> ADP + GDP in the cytosol. Adentylate kinase (GTP) (EC 2.7.4.10, 2.7.4.4), encoded by k141_21_80. Rhea 29863, 29864; MetaNetX MNXR95452.
- ATP => CAMP + Diphosphate in the cytosol. Adenylate cyclase (EC 4.6.1.1), encoded by k141_47_65. Rhea 15389, 15390; KEGG R00089; MetaNetX MNXR95444.
- CAMP + H2O => AMP + H+ in the cytosol. 3',5'-cyclic-nucleotide phosphodiesterase (EC 3.1.4.17, 3.1.4.53), no gene assigned. Rhea 25277, 25278; KEGG R00191; MetaNetX MNXR95886.
- Adenosine + ATP => ADP + AMP + H+ in the cytosol. Adenosine kinase (EC 2.7.1.20, 2.7.1.74), encoded by k141_21_80. Rhea 20824, 20825; KEGG R00185; MetaNetX MNXR95456.
- ADPribose + H2O => AMP + 2 H+ + Alpha-D-Ribose 5-phosphate in the cytosol. ADPribose diphosphatase (EC 3.6.1.13), encoded by k141_46_25 or k141_6_12. MetaNetX MNXR95480.
- Adenine + 5-Phospho-alpha-D-ribose 1-diphosphate => AMP + Diphosphate in the cytosol. Adenine phosphoribosyltransferase (EC 2.4.2.7, 2.4.2.8), encoded by k141_11_30 or k141_21_2. Rhea 16609, 16610; KEGG R00190; MetaNetX MNXR95482.
- 2 ATP + H+ => P1,P4-Bis(5'-adenosyl) tetraphosphate + Diphosphate in the cytosol. Ap4A synthetase (EC 2.7.7), encoded by k141_21_31. Rhea 34935, 34936; MetaNetX MNXR95858.
- P1,P4-Bis(5'-adenosyl) tetraphosphate + H2O => 2 ADP + 2 H+ in the cytosol. Ap4A hydrolase (EC 3.6.1.41), no gene assigned. Rhea 24252, 24253; KEGG R00125; MetaNetX MNXR95856.
- ATP + H2O + H+ => ITP + Ammonium in the cytosol. ATP amine hydrolysis (spontaneous) (EC 3.5.4.17, 3.5.4.18), spontaneous (no gene). Rhea 13037, 13038; KEGG R00088; MetaNetX MNXR96130.
- AMP + ITP <=> ADP + IDP in the cytosol. Adentylate kinase (ITP), encoded by k141_21_80. Rhea 29867, 29868; MetaNetX MNXR95453.
- H2O + ITP => H+ + IMP + Diphosphate in the cytosol. Nucleoside triphosphate pyrophosphorylase (itp) (EC 3.6.1.-, 3.6.1.8, 3.6.1.9), encoded by k141_47_120 or k141_69_144. Rhea 29399, 29400; KEGG R00720; MetaNetX MNXR102056.
- Cytosine + H2O + H+ => Ammonium + Uracil in the cytosol. Cytosine deaminase (EC 3.5.4.1), encoded by k141_17_6 or k141_27_28. Rhea 20605, 20606; KEGG R00974; MetaNetX MNXR96927.
- ATP + CMP <=> ADP + CDP in the cytosol. Cytidylate kinase (CMP) (EC 2.7.4.14, 2.7.4.25), encoded by k141_11_22. Rhea 11600, 11601; KEGG R00512; MetaNetX MNXR97047.
- ATP + CDP <=> ADP + CTP in the cytosol. Nucleoside-diphosphate kinase (ATP:CDP) (EC 2.7.4.6), encoded by k141_21_80. Rhea 25237, 25238; KEGG R00570; MetaNetX MNXR101936.
- CTP + H2O => CDP + H+ + Phosphate in the cytosol. Nucleoside-triphosphatase (CTP) (EC 3.6.1.15, 3.6.1.5), encoded by k141_69_143. Rhea 29387, 29388; KEGG R00569; MetaNetX MNXR102045.
- CDP + H+ + Phosphoenolpyruvate => CTP + Pyruvate in the cytosol. Pyruvate kinase(4) (EC 2.7.1.40), encoded by k141_6_11. KEGG R00572; MetaNetX MNXR103373.
- CTP + H2O => CMP + H+ + Diphosphate in the cytosol. Nucleoside triphosphate pyrophosphorylase (ctp) (EC 3.6.1.65, 3.6.1.8, 3.6.1.9), encoded by k141_59_37. Rhea 27762, 27763; KEGG R00515; MetaNetX MNXR102053.
- CTP + Reduced thioredoxin => DCTP + H2O + Oxidized thioredoxin in the cytosol. Ribonucleoside triphosphate reductase  CTP (EC 1.17.4.2), encoded by k141_25_10 or k141_62_57 or (k141_25_10 and k141_25_9). KEGG R02022; MetaNetX MNXR104076.
- DCTP + H2O + H+ => DUTP + Ammonium in the cytosol. DCTP deaminase (EC 3.5.4.13), encoded by k141_17_2. Rhea 22680, 22681; KEGG R02325; MetaNetX MNXR97201.
- DUTP + H2O => DUMP + H+ + Diphosphate in the cytosol. DUTP diphosphatase (EC 3.6.1.-, 3.6.1.23, 3.6.1.9), encoded by k141_12_21 or k141_47_120 or k141_69_144. Rhea 10248, 10249; KEGG R02100; MetaNetX MNXR97822.
- DUMP + 5,10-Methylenetetrahydrofolate => 7,8-Dihydrofolate + DTMP in the cytosol. Thymidylate synthase (EC 2.1.1.45), encoded by k141_21_19. Rhea 12104, 12105; KEGG R02101; MetaNetX MNXR104889.
- ATP + DTMP <=> ADP + DTDP in the cytosol. DTMP kinase (EC 2.7.4.12, 2.7.4.13, 2.7.4.9), encoded by k141_48_58. Rhea 13517, 13518; KEGG R02094; MetaNetX MNXR97804.
- ATP + DTDP <=> ADP + DTTP in the cytosol. Nucleoside-diphosphate kinase (ATP:dTDP) (EC 2.7.4.6), encoded by k141_21_80. Rhea 27682, 27683; KEGG R02093; MetaNetX MNXR101937.
- ATP + DUMP <=> ADP + DUDP in the cytosol. Uridylate kinase (dUMP) (EC 2.7.4.13, 2.7.4.4, 2.7.4.9), encoded by k141_11_22 or k141_48_58 or k141_9_22. Rhea 30655, 30656; KEGG R02098; MetaNetX MNXR105160.
- ATP + DUDP <=> ADP + DUTP in the cytosol. Nucleoside-diphosphate kinase (ATP:dUDP) (EC 2.7.4.6), encoded by k141_21_80. Rhea 28582, 28583; KEGG R02331; MetaNetX MNXR101938.
- ATP + DCDP <=> ADP + DCTP in the cytosol. Nucleoside-diphosphate kinase (ATP:dCDP) (EC 2.7.4.6), encoded by k141_21_80. Rhea 27678, 27679; KEGG R02326; MetaNetX MNXR101939.
- DCTP + H2O => DCMP + H+ + Diphosphate in the cytosol. Nucleoside triphosphate pyrophosphorylase (dctp) (EC 3.6.1.12, 3.6.1.65, 3.6.1.9), encoded by k141_59_37. Rhea 22636, 22637; KEGG R01668; MetaNetX MNXR97203.
- ATP + DCMP <=> ADP + DCDP in the cytosol. Cytidylate kinase (dCMP) (EC 2.7.4.13, 2.7.4.14, 2.7.4.25), encoded by k141_11_22. Rhea 25094, 25095; KEGG R01665; MetaNetX MNXR97053.
- CTP + Flavodoxin (reduced) - obsolete => DCTP + Flavodoxin (oxidized) - obsolete + H2O in the cytosol. Ribonucleoside-triphosphate reductase (CTP) (flavodoxin), encoded by k141_25_10 or (k141_25_10 and k141_25_9). MetaNetX MNXR104077.
- CDP + Reduced thioredoxin => DCDP + H2O + Oxidized thioredoxin in the cytosol. Ribonucleoside-diphosphate reductase (CDP) (EC 1.17.4.1), encoded by k141_62_57 or k141_73_5 or (k141_73_3 and k141_73_5) or (k141_73_3 and k141_73_5 and k141_73_6). KEGG R02024; MetaNetX MNXR104064.
- CDP + Glutaredoxin (reduced) => DCDP + Glutaredoxin (oxidized) + H2O in the cytosol. Ribonucleoside-diphosphate reductase (CDP) (glutaredoxin), encoded by k141_73_3 and k141_73_5. MetaNetX MNXR104065.
- ATP + DAMP <=> ADP + DADP in the cytosol. Deoxyadenylate kinase (EC 2.7.4.11, 2.7.4.13, 2.7.4.3), encoded by k141_21_80. Rhea 23100, 23101; KEGG R01547; MetaNetX MNXR96117.
- ATP + DADP <=> ADP + DATP in the cytosol. Nucleoside-diphosphate kinase (ATP:dADP) (EC 2.7.4.6), encoded by k141_21_80. Rhea 27674, 27675; KEGG R01137; MetaNetX MNXR101940.
- DATP + H2O + H+ => DITP(4-) + Ammonium in the cytosol. DATP amine hydrolysis (spontaneous), spontaneous (no gene). MetaNetX MNXR97174.
- DITP(4-) + H2O => DIMP C10H12N4O7P + H+ + Diphosphate in the cytosol. Nucleoside triphosphate pyrophosphorylase (ditp) (EC 3.6.1.-, 3.6.1.66), encoded by k141_47_120 or k141_69_144. Rhea 28342, 28343; KEGG R03531; MetaNetX MNXR102050.
- DIMP C10H12N4O7P + H2O => Deoxyinosine + Phosphate in the cytosol. 5'-nucleotidase (dIMP), no gene assigned. Rhea 29383, 29384; MetaNetX MNXR102031.
- 2 GTP => Cyclic diguanosine monophosphate + 2 Diphosphate in the cytosol. Diguanylate cyclase, encoded by k141_27_1 or k141_27_7 or k141_69_110 or k141_69_111. MetaNetX MNXR97353.
- GTP + 2 H2O => GMP + 2 H+ + 2 Phosphate in the cytosol. GTP diphosphohydrolase (EC 3.6.1.5), encoded by k141_12_20. MetaNetX MNXR100458.
- ATP + GMP <=> ADP + GDP in the cytosol. Guanylate kinase (GMP:ATP) (EC 2.7.4.8), encoded by k141_15_58. Rhea 20780, 20781; KEGG R00332; MetaNetX MNXR100144.
- GTP + H2O + H+ => Ammonium + XTP in the cytosol. GTP amine hydrolysis (spontaneous), spontaneous (no gene). MetaNetX MNXR100459.
- H2O + XTP => H+ + Diphosphate + Xanthosine 5'-phosphate in the cytosol. Nucleoside triphosphate pyrophosphorylase (xtp) (EC 3.6.1.-, 3.6.1.66), encoded by k141_47_120 or k141_69_144. Rhea 28610, 28611; KEGG R02720; MetaNetX MNXR102051.
- Guanine + H2O + H+ => Ammonium + Xanthine in the cytosol. Guanine deaminase (EC 3.5.4.3), encoded by k141_17_6. Rhea 14665, 14666; KEGG R01676; MetaNetX MNXR100464.
- 5-Phospho-alpha-D-ribose 1-diphosphate + Xanthine => Diphosphate + Xanthosine 5'-phosphate in the cytosol. Xanthine phosphoribosyltransferase (EC 2.4.2.22, 2.4.2.8), encoded by k141_21_2 or k141_47_79. Rhea 10800, 10801; KEGG R02142; MetaNetX MNXR105243.
- Guanine + 5-Phospho-alpha-D-ribose 1-diphosphate => GMP + Diphosphate in the cytosol. Guanine phosphoribosyltransferase (EC 2.4.2.22, 2.4.2.7, 2.4.2.8), encoded by k141_11_30 or k141_21_2. Rhea 25424, 25425; KEGG R01229; MetaNetX MNXR100409.
- H2O + Inosine => Hypoxanthine + D-Ribose in the cytosol. Inosine hydrolase (EC 3.2.2.1, 3.2.2.2, 3.2.2.8), encoded by k141_65_13 or k141_69_119. Rhea 16657, 16658; KEGG R01770; MetaNetX MNXR100844.
- 5-Phosphoguanylyl(3->5)guanosine + H2O => 2 GMP + H+ in the cytosol. Linear diguanylate phosphodiesterase, no gene assigned. MetaNetX MNXR101036.
- ATP + GDP <=> ADP + GTP in the cytosol. Nucleoside-diphosphate kinase (ATP:GDP) (EC 2.7.4.6), encoded by k141_21_80. Rhea 27686, 27687; KEGG R00330; MetaNetX MNXR96119.
- ATP + UDP <=> ADP + UTP in the cytosol. Nucleoside-diphosphate kinase (ATP:UDP) (EC 2.7.4.6), encoded by k141_21_80. Rhea 25098, 25099; KEGG R00156; MetaNetX MNXR101935.
- H2O + UTP => H+ + Diphosphate + UMP in the cytosol. Nucleoside triphosphate pyrophosphorylase (utp) (EC 3.6.1.8, 3.6.1.9), encoded by k141_47_120 or k141_69_144. Rhea 29395, 29396; KEGG R00662; MetaNetX MNXR102055.
- Reduced thioredoxin + UTP => DUTP + H2O + Oxidized thioredoxin in the cytosol. Ribonucleoside triphosphate reductase  UTP (EC 1.17.4.2), encoded by k141_25_10 or k141_62_57 or (k141_25_10 and k141_25_9). KEGG R02023; MetaNetX MNXR104079.
- Flavodoxin (reduced) - obsolete + UTP => DUTP + Flavodoxin (oxidized) - obsolete + H2O in the cytosol. Ribonucleoside-triphosphate reductase (UTP) (flavodoxin), encoded by k141_25_10 or (k141_25_10 and k141_25_9). MetaNetX MNXR104080.
- ATP + H+ + Nicotinate D-ribonucleotide <=> Deamino-NAD+ + Diphosphate in the cytosol. Nicotinate-nucleotide adenylyltransferase (EC 2.7.7.1, 2.7.7.18), encoded by k141_68_34. Rhea 22860, 22861; KEGG R03005; MetaNetX MNXR101978.
- GTP + H2O => GDP + H+ + Phosphate in the cytosol. Nucleoside-triphosphatase (GTP) (EC 3.6.1.15, 3.6.1.5, 3.6.5.1, 3.6.5.2, 3.6.5.3, 3.6.5.4, 3.6.5.5, 3.6.5.6), encoded by k141_21_66 or k141_61_16 or k141_68_103 or (k141_68_102 and k141_68_103). Rhea 19669, 19670; KEGG R00335; MetaNetX MNXR102043.
- GTP + H2O => GMP + H+ + Diphosphate in the cytosol. Nucleoside triphosphate pyrophosphorylase (gtp) (EC 3.6.1.-, 3.6.1.8, 3.6.1.9), encoded by k141_47_120 or k141_69_144 or k141_73_5. Rhea 29391, 29392; KEGG R00426; MetaNetX MNXR102052.
- GTP + H2O => Guanosine + Inorganic triphosphate in the cytosol. Nucleoside triphosphate tripolyhydrolase, encoded by k141_68_154. Rhea 30559, 30560; MetaNetX MNXR102058.
- H+ + Phosphoenolpyruvate + UDP => Pyruvate + UTP in the cytosol. Pyruvate kinase(2) (EC 2.7.1.40), encoded by k141_6_11. KEGG R00659; MetaNetX MNXR103372.
- GDP + H+ + Phosphoenolpyruvate => GTP + Pyruvate in the cytosol. Pyruvate kinase(3) (EC 2.7.1.40), encoded by k141_6_11. Rhea 30295, 30296; KEGG R00430; MetaNetX MNXR100460.
- ADP + Reduced thioredoxin => DADP + H2O + Oxidized thioredoxin in the cytosol. Ribonucleoside-diphosphate reductase (ADP) (EC 1.17.4.1), encoded by k141_62_57 or k141_73_5 or (k141_73_3 and k141_73_5) or (k141_73_3 and k141_73_5 and k141_73_6). KEGG R02017; MetaNetX MNXR104060.
- ADP + Glutaredoxin (reduced) => DADP + Glutaredoxin (oxidized) + H2O in the cytosol. Ribonucleoside-diphosphate reductase (ADP) (glutaredoxin), encoded by k141_73_3 and k141_73_5. MetaNetX MNXR104061.
- GDP + Reduced thioredoxin => DGDP + H2O + Oxidized thioredoxin in the cytosol. Ribonucleoside-diphosphate reductase (GDP) (EC 1.17.4.1), encoded by k141_62_57 or k141_73_5 or (k141_73_3 and k141_73_5) or (k141_73_3 and k141_73_5 and k141_73_6). KEGG R02019; MetaNetX MNXR104062.
- ATP + DGMP <=> ADP + DGDP in the cytosol. Deoxyguanylate kinase (dGMP:ATP) (EC 2.7.4.12, 2.7.4.13, 2.7.4.8), encoded by k141_15_58. Rhea 12697, 12698; KEGG R02090; MetaNetX MNXR97320.
- ATP + DGDP <=> ADP + DGTP in the cytosol. Nucleoside-diphosphate kinase (ATP:dGDP) (EC 2.7.4.6), encoded by k141_21_80. Rhea 27690, 27691; KEGG R01857; MetaNetX MNXR96118.
- DGTP + H2O => DGMP + H+ + Diphosphate in the cytosol. Nucleoside triphosphate pyrophosphorylase (dgtp) (EC 3.6.1.-, 3.6.1.19, 3.6.1.9), encoded by k141_47_120 or k141_69_144. Rhea 28362, 28363; KEGG R01855; MetaNetX MNXR102049.
- DGTP + H2O => Deoxyguanosine + Inorganic triphosphate in the cytosol. Nucleoside triphosphate tripolyhydrolase (EC 3.1.5.1), encoded by k141_68_154. Rhea 15193, 15194; KEGG R01856; MetaNetX MNXR102057.
- GDP + Glutaredoxin (reduced) => DGDP + Glutaredoxin (oxidized) + H2O in the cytosol. Ribonucleoside-diphosphate reductase (GDP) (glutaredoxin), encoded by k141_73_3 and k141_73_5. MetaNetX MNXR104063.
- Reduced thioredoxin + UDP => DUDP + H2O + Oxidized thioredoxin in the cytosol. Ribonucleoside-diphosphate reductase (UDP) (EC 1.17.4.1), encoded by k141_62_57 or k141_73_5 or (k141_73_3 and k141_73_5) or (k141_73_3 and k141_73_5 and k141_73_6). KEGG R02018; MetaNetX MNXR104066.
- Glutaredoxin (reduced) + UDP => DUDP + Glutaredoxin (oxidized) + H2O in the cytosol. Ribonucleoside-diphosphate reductase (UDP) (glutaredoxin), encoded by k141_73_3 and k141_73_5. MetaNetX MNXR104067.
- ATP + Reduced thioredoxin => DATP + H2O + Oxidized thioredoxin in the cytosol. Ribonucleoside triphosphate reductase  ATP (EC 1.17.4.2), encoded by k141_25_10 or k141_62_57 or (k141_25_10 and k141_25_9). KEGG R02014; MetaNetX MNXR104070.
- ATP + Flavodoxin (reduced) - obsolete => DATP + Flavodoxin (oxidized) - obsolete + H2O in the cytosol. Ribonucleoside-triphosphate reductase (ATP) (flavodoxin), encoded by k141_25_10 or (k141_25_10 and k141_25_9). MetaNetX MNXR104071.
- GTP + Reduced thioredoxin => DGTP + H2O + Oxidized thioredoxin in the cytosol. Ribonucleoside triphosphate reductase  GTP (EC 1.17.4.2), encoded by k141_25_10 or k141_62_57 or (k141_25_10 and k141_25_9). KEGG R02020; MetaNetX MNXR104073.
- Flavodoxin (reduced) - obsolete + GTP => DGTP + Flavodoxin (oxidized) - obsolete + H2O in the cytosol. Ribonucleoside-triphosphate reductase (GTP) (flavodoxin), encoded by k141_25_10 or (k141_25_10 and k141_25_9). MetaNetX MNXR104074.
- ATP + Thymidine => ADP + DTMP + H+ in the cytosol. Thymidine kinase (ATP:thymidine) (EC 2.7.1.145, 2.7.1.21), encoded by k141_48_58. Rhea 19129, 19130; KEGG R01567; MetaNetX MNXR104885.
- H2O + Xanthosine => D-Ribose + Xanthine in the cytosol. Xanthosine hydrolase (EC 3.2.2.1), encoded by k141_65_13. Rhea 27994, 27995; KEGG R02143; MetaNetX MNXR105245.

Subsystem: Nucleotide Salvage Pathway